DS_GAPFILLED (AmDeep/Metabolic-Modelling-Project): Phenylalanine metabolism
Organism: an organism or community that the file does not name
7 reactions.
The model file names no subsystems; reactions are grouped by the subsystem or pathway that their identifiers have in BiGG, VMH, KEGG or MetaCyc, so a group may be only a fragment of its pathway.

- 2-Oxoglutarate + L-Phenylalanine ⇌ L-Glutamate + Phenylpyruvate in the cytosol. L-Phenylalanine:2-oxoglutarate aminotransferase (EC 2.6.1.5, 2.6.1.9, 2.6.1.57, 2.6.1.58, 2.6.1.1), no gene assigned.
- 2-Oxoglutarate + L-Phenylalanine ⇌ L-Glutamate + Phenylpyruvate in the d0. L-Phenylalanine:2-oxoglutarate aminotransferase (EC 2.6.1.5, 2.6.1.9, 2.6.1.57, 2.6.1.58, 2.6.1.1), no gene assigned.
- 2-Oxoglutarate + L-Phenylalanine ⇌ L-Glutamate + Phenylpyruvate in the m0. L-Phenylalanine:2-oxoglutarate aminotransferase (EC 2.6.1.5, 2.6.1.9, 2.6.1.57, 2.6.1.58, 2.6.1.1), no gene assigned.
- 2-Oxoglutarate + L-Phenylalanine ⇌ L-Glutamate + Phenylpyruvate in the compartment x0. L-Phenylalanine:2-oxoglutarate aminotransferase (EC 2.6.1.5, 2.6.1.9, 2.6.1.57, 2.6.1.58, 2.6.1.1), no gene assigned.
- L-Phenylalanine → NH3 + (E)-Cinnamate in the cytosol. L-phenylalanine ammonia-lyase (trans-cinnamate-forming) (EC 4.3.1.25, 4.3.1.24, 4.3.1.5), no gene assigned.
- NADPH + O2 + H+ + (E)-Cinnamate → H2O + NADP + trans-2-Hydroxycinnamate in the cytosol. trans-Cinnamate,NADPH:oxygen oxidoreductase (2-hydroxylating) (EC 1.14.13.14), no gene assigned.
- S-Adenosyl-L-methionine + Caffeoyl-CoA ⇌ S-Adenosyl-homocysteine + H+ + Feruloyl-CoA in the cytosol. S-Adenosyl-L-methionine:caffeoyl-CoA 3-O-methyltransferase (EC 2.1.1.104), no gene assigned.